bile acids 3-O-epimerization in an organism or community that the file does not name
Subsystem of SRR22360842_bin.8 (ParkinsonLab/Chicken_microbiome), a genome-scale metabolic model of an organism or community that the file does not name. It holds 4 reactions and 2 genes.

- H+ + NADH + (5beta,7alpha,12alpha)-7,12-dihydroxy-3-oxocholan-24-oate <=> NAD + (3beta,5beta,7alpha,12alpha)-3,7,12-trihydroxycholan-24-oate in the cytosol. 3beta-hydroxysteroid dehydrogenase (EC 1.1.1.391), encoded by k141_19211_1884_1099 or k141_98003_879_94.
- NAD + Isolithocholate <=> H+ + NADH + 3-Oxo-5beta-cholanate in the cytosol. 3beta-hydroxycholanate 3-dehydrogenase (NAD+) forming isoLCA (EC 1.1.1.391), encoded by k141_19211_1884_1099 or k141_98003_879_94.
- NAD + 3beta,12alpha-dihydroxy-5beta-cholan-24-oate <=> H+ + NADH + (5beta,12alpha)-12-hydroxy-3-oxocholan-24-oate in the cytosol. 3beta-hydroxycholanate 3-dehydrogenase (NAD+) forming isoDCA (EC 1.1.1.391), encoded by k141_19211_1884_1099 or k141_98003_879_94.
- H+ [cytosol] + NADH [cytosol] + (5beta,7alpha,12alpha)-7,12-dihydroxy-3-oxocholan-24-oate [extracellular space] <=> NAD [cytosol] + (3beta,5beta,7alpha,12alpha)-3,7,12-trihydroxycholan-24-oate [extracellular space]. 3-beta hydroxysteroid dehydrogenase, NAD+ dependent (EC 1.1.1.391), encoded by k141_19211_1884_1099 or k141_98003_879_94.